1263012.0 (lanl/friendlyNets): Lysine biosynthesis
Organism: Firmicutes bacterium CAG:24
15 reactions and 10 genes.
The model file names no subsystems; reactions are grouped by the subsystem or pathway that their identifiers have in BiGG, VMH, KEGG or MetaCyc, so a group may be only a fragment of its pathway.

- N-Succinyl-L-2,6-diaminopimelate + H2O ⇌ Succinate + LL-2,6-Diaminopimelate in the cytosol. N-Succinyl-LL-2,6-diaminoheptanedioate amidohydrolase (EC 3.5.1.18), encoded by CCY21753.1 or CCY22501.1.
- LL-2,6-Diaminopimelate ⇌ meso-2,6-Diaminopimelate in the cytosol. LL-2,6-Diaminoheptanedioate 2-epimerase (EC 5.1.1.7), encoded by CCY22249.1.
- UDP-N-acetylmuramoyl-L-alanyl-D-glutamate + ATP + meso-2,6-Diaminopimelate → ADP + Phosphate + H+ + UDP-N-acetylmuramoyl-L-alanyl-D-gamma-glutamyl-meso-2-6-diaminopimelate in the cytosol. UDP-N-acetylmuramoyl-L-alanyl-D-glutamate:(L)-meso-2,6-diaminoheptanedioate gamma-ligase (ADP-forming) (EC 6.3.2.13), encoded by CCY22166.1.
- ATP + Ala-Ala + UDP-N-acetylmuramoyl-L-alanyl-D-gamma-glutamyl-meso-2-6-diaminopimelate → ADP + Phosphate + H+ + UDP-N-acetylmuramoyl-L-alanyl-D-glutamyl-6-carboxy-L-lysyl-D-alanyl- D-alanine in the cytosol. UDP-N-acetylmuramoyl-L-alanyl-D-glutamyl-meso-2,6-diaminoheptanedioate:D-alanyl-D-alanine ligase(ADP-forming) (EC 6.3.2.10, 6.3.2.15), encoded by CCY22999.1.
- H2O + NADP + meso-2,6-Diaminopimelate ⇌ L-2-Amino-6-oxopimelate + NADPH + NH3 + H+ in the cytosol. meso-2,6-diaminoheptanedioate:NADP+ oxidoreductase (deaminating) (EC 1.4.1.16), encoded by CCY22397.1.
- L-2-Amino-6-oxopimelate → H2O + H+ + tetrahydrodipicolinate in the cytosol. rxn03012 (EC 3.5.99.-), no gene assigned.
- NADP + tetrahydrodipicolinate ⇌ NADPH + H+ + Dihydrodipicolinate in the cytosol. 2,3,4,5-Tetrahydrodipicolinate:NADP+ oxidoreductase (EC 1.3.1.26), encoded by CCY22733.1.
- H2O + NADP + tetrahydrodipicolinate ⇌ NADPH + H+ + (2S,4S)-4-Hydroxy-2,3,4,5-tetrahydrodipicolinate in the cytosol. 2,3,4,5-tetrahydrodipicolinate:NADP+ 4-oxidoreductase, encoded by CCY22733.1.
- Pyruvate + L-Aspartate4-semialdehyde ⇌ (2S,4S)-4-Hydroxy-2,3,4,5-tetrahydrodipicolinate + H2O + H+ in the cytosol. L-aspartate-4-semialdehyde hydro-lyase [adding pyruvate and cyclizing; (2S,4S)-4-hydroxy-2,3,4,5-tetrahydrodipicolinate-forming] (EC 4.3.3.7), encoded by CCY22734.1.
- H2O + NAD + tetrahydrodipicolinate ⇌ NADH + H+ + (2S,4S)-4-Hydroxy-2,3,4,5-tetrahydrodipicolinate in the cytosol. 2,3,4,5-tetrahydrodipicolinate:NAD+ 4-oxidoreductase (EC 1.17.1.8), encoded by CCY22733.1.
- H2O + Acetyl-CoA + tetrahydrodipicolinate → CoA + L-2-Acetamido-6-oxopimelate in the cytosol. Acetyl-CoA:L-2,3,4,5-tetrahydrodipicolinate N2-acetyltransferase (EC 2.3.1.89), no gene assigned.
- L-2-Acetamido-6-oxopimelate + L-Glutamate → N-acetyl-LL-2,6-diaminopimelate + 2-Oxoglutarate in the cytosol. Acetyl-L,L-diaminopimelate aminotransferase (EC 2.6.1.-), no gene assigned.
- 2-Oxoglutarate + LL-2,6-Diaminopimelate → tetrahydrodipicolinate + H2O + L-Glutamate + H+ in the cytosol. LL-2,6-diaminoheptanedioate:2-oxoglutarate aminotransferase (EC 2.6.1.83), encoded by CCY22947.1.
- H2O + N-acetyl-LL-2,6-diaminopimelate → Acetate + LL-2,6-Diaminopimelate in the cytosol. N6-Acetyl-LL-2,6-diaminoheptanedioate amidohydrolase (EC 3.5.1.47), no gene assigned.
- H+ + meso-2,6-Diaminopimelate → CO2 + L-Lysine in the cytosol. meso-2,6-diaminoheptanedioate carboxy-lyase (L-lysine-forming) (EC 4.1.1.20), encoded by CCY21942.1.